Thiamine metabolism in Pseudomonas aeruginosa
Subsystem of Pseudomonas_aeruginosa_BLD16_1_SEED_model (liaochen1988/Source_code_for_Pseudomonas_Metabolomics_Paper), a genome-scale metabolic model of Pseudomonas aeruginosa. It holds 6 reactions and 5 genes.
The model file names no subsystems; reactions are grouped by the subsystem or pathway that their identifiers have in BiGG, VMH, KEGG or MetaCyc, so a group may be only a fragment of its pathway.

reaction | equation | compartment | EC | gene rule | PMID
rxn02484_c0: ATP:4-amino-5-hydroxymethyl-2-methylpyrimidine 5-phosphotransferase | ATP + Toxopyrimidine ⇌ ADP + H+ + 4-Amino-5-phosphomethyl-2-methylpyrimidine | cytosol_0 | 2.7.1.49 | fig|287.6642.peg.1057 | -
rxn03108_c0: ATP:4-amino-2-methyl-5-phosphomethylpyrimidine phosphotransferase | ATP + H+ + 4-Amino-5-phosphomethyl-2-methylpyrimidine ⇌ ADP + 4-Amino-2-methyl-5-diphosphomethylpyrimidine | cytosol_0 | 2.7.4.7 | fig|287.6642.peg.1057 | -
rxn02305_c0: 2 methyl 4 amino 5 hydroxymethylpyrimidine diphosphate 4 methyl 5 2 phosphoethyl thiazole 2 methyl 4 aminopyridine 5 methenyltransferase | 4-Methyl-5--2-phosphoethyl-thiazole + 4-Amino-2-methyl-5-diphosphomethylpyrimidine ⇌ PPi + Thiamine phosphate | cytosol_0 | 2.5.1.3 | fig|287.6642.peg.1056 | -
rxn00438_c0: ATP:thiamin-phosphate phosphotransferase | ATP + H+ + Thiamine phosphate ⇌ ADP + TPP | cytosol_0 | 2.7.4.16 | fig|287.6642.peg.982 | -
rxn07295_c0: glycine oxidase | Glycine → 3 H+ + Iminoglycine | cytosol_0 | 1.4.3.19 | fig|287.6642.peg.5428 | -
rxn03909_c0: 1-Deoxy-D-xylulose-5-phosphate pyruvate-lyase (carboxylating) | Pyruvate + H+ + Glyceraldehyde3-phosphate → CO2 + 1-deoxy-D-xylulose5-phosphate | cytosol_0 | 2.2.1.7 | fig|287.6642.peg.989 | -

Genes: fig|287.6642.peg.1056, fig|287.6642.peg.1057, fig|287.6642.peg.5428, fig|287.6642.peg.989, fig|287.6642.peg.982